Pathway: Propanoate metabolism - Lactococcus lactis subsp. cremoris MG1363
KEGG pathway llm00640
Organism: Lactococcus lactis subsp. cremoris MG1363 (Prokaryotes > Bacteria > Bacilli > Lactococcus)
Genes are placed on KEGG's reference pathway by orthology. The organism may not use every step.
Class: Metabolism > Carbohydrate metabolism

Reactions:
- Oxaloacetate + Propanoyl-CoA <=> 2-Methylcitrate. 2-Methylcitrate + CoA <=> Propanoyl-CoA + Oxaloacetate + H2O (R00931, EC 2.3.3.5). Catalysed by 2-methylcitrate synthase: gltA (llmg_0635).
- (Z)-But-2-ene-1,2,3-tricarboxylate <=> (2S,3R)-3-Hydroxybutane-1,2,3-tricarboxylate. (2S,3R)-3-Hydroxybutane-1,2,3-tricarboxylate <=> (Z)-But-2-ene-1,2,3-tricarboxylate + H2O (R04425, EC 4.2.1.99). Catalysed by aconitate hydratase A / 2-methylisocitrate dehydratase: citB (llmg_0636).
- Propanoyl phosphate <=> Propanoyl-CoA. Propanoyl-CoA + Orthophosphate <=> Propanoyl phosphate + CoA (R00921, EC 2.3.1.8). Catalysed by phosphate acetyltransferase: pta (llmg_0763).
- 2-Oxobutanoate <=> Propanoyl-CoA. 2-Oxobutanoate + CoA <=> Propanoyl-CoA + Formate (R06987, EC 2.3.1.54). Catalysed by formate C-acetyltransferase: pfl (llmg_0629).
- Enzyme N6-(dihydrolipoyl)lysine => Enzyme N6-(lipoyl)lysine. Enzyme N6-(dihydrolipoyl)lysine + NAD+ <=> Enzyme N6-(lipoyl)lysine + NADH + H+ (R07618, EC 1.8.1.4). Catalysed by dihydrolipoyl dehydrogenase: pdhD (llmg_0071).
- Propanoate <=> Propanoyl phosphate. ATP + Propanoate <=> ADP + Propanoyl phosphate (R01353, EC 2.7.2.1). Catalysed by acetate kinase: ackA2 (llmg_2288), ackA1 (llmg_2289).
- Acetyl-CoA => Malonyl-CoA. ATP + Acetyl-CoA + HCO3- <=> ADP + Orthophosphate + Malonyl-CoA (R00742, EC 6.4.1.2). Catalysed by acetyl-CoA carboxylase, biotin carboxylase subunit: accC (llmg_1779); acetyl-CoA carboxylase carboxyl transferase subunit alpha: accA (llmg_1777); acetyl-CoA carboxylase carboxyl transferase subunit beta: accD (llmg_1778); acetyl-CoA carboxylase biotin carboxyl carrier protein: accB (llmg_1782).
- 2-Hydroxybutanoic acid <=> 2-Oxobutanoate. 2-Hydroxybutanoic acid + NAD+ <=> 2-Oxobutanoate + NADH + H+ (R01000, EC 1.1.1.27). Catalysed by L-lactate dehydrogenase: ldhB (llmg_0392), llmg_0475, ldh (llmg_1120), ldhX (llmg_1429).
- (S)-Lactaldehyde <=> Methylglyoxal. (S)-Lactaldehyde + NADP+ <=> Methylglyoxal + NADPH + H+ (R02260, EC 1.1.1.283). Catalysed by methylglyoxal/glyoxal reductase: llmg_0352.
